One subsystem of Path2Models BMID000000142496, a genome-scale metabolic model of Tistrella mobilis (strain KA081020-065): 1 reaction and 2 genes.
The model assigns no subsystems; reactions are grouped by the KEGG pathway of their KEGG reaction, so a group may be only a fragment of its pathway. Arrows are two-way because the pipeline did not curate directions.

1. Urea amidohydrolase, EC 3.5.1.5
   2 H(+) + urea + H2O ⇌ CO(2) + 2 NH4(+)  (intracellular)
   Genes: TMO_1728 or TMO_1730

Subsystem: Atrazine degradation